One subsystem of AGORA2 Escherichia coli 8 2524, a genome-scale metabolic model of Escherichia coli 8 2524, version 2.01: 32 reactions and 35 genes.

1. acyl-CoA dehydrogenase (Isobutiryl-CoA), EC 1.3.8.1
   2 isobutyryl-CoA(4-) + O2 -> 2 2-Methylprop-2-enoyl-CoA + 2 H2O  (cytosol)
   Genes: BC58_RS24265

2. (2S)-alpha-Leucine 2,3-aminomutase
   L-leucine <-> (3R)-beta-Leucine  (cytosol)
   Genes: BC58_RS11770

3. dihydroxy-acid dehydratase (2,3-dihydroxy-3-methylbutanoate), EC 4.2.1.9
   (R)-2,3-Dihydroxy-3-methylbutanoate -> 3-methyl-2-oxobutanoate + H2O  (cytosol)
   Genes: 1005460.3.4631.peg

4. 3-methyl-2-oxobutanoate synthase, EC 2.3.3.13, 4.1.3.12
   3-Carboxy-3-hydroxy-4-methylpentanoate + CoA + H+ <-> 3-methyl-2-oxobutanoate + Acetyl-CoA + H2O  (cytosol)
   Genes: 1005460.3.82.peg

5. Valine Transaminase, EC 2.6.1.42, 2.6.1.6
   2-Oxoglutarate + L-valine <-> 3-methyl-2-oxobutanoate + L-glutamate  (cytosol)
   Genes: 1005460.3.4630_18.peg

6. Valine-pyruvate aminotransferase, reversible, EC 2.6.1.66
   Pyruvate + L-valine <-> 3-methyl-2-oxobutanoate + L-alanine  (cytosol)
   Genes: 1005460.3.4362.peg

7. Isoleucine Transaminase, EC 2.6.1.42
   2-Oxoglutarate + L-isoleucine <-> 3-methyl-2-oxopentanoate + L-glutamate  (cytosol)
   Genes: 1005460.3.4630_18.peg

8. 2-oxoisovalerate dehydrogenase (acylating; 3-methyl-2-oxopentanoate), EC 1.2.1.25
   3-methyl-2-oxopentanoate + CoA + NAD+ -> 2-methylbutanoyl-CoA(4-) + CO2 + NADH  (cytosol)

9. (S)-2-methylbutanoyl-CoA:oxygen 2,3-oxidoreductase, EC 1.3.8.1
   2 2-methylbutanoyl-CoA(4-) + O2 -> 2 2-methylcrotonoyl-CoA(4-) + 2 H2O  (cytosol)
   Genes: BC58_RS24265

10. Leucine Transaminase, EC 2.6.1.42, 2.6.1.6, 2.6.1.67
   2-Oxoglutarate + L-leucine <-> 4-methyl-2-oxopentanoate + L-glutamate  (cytosol)
   Genes: 1005460.3.4630_18.peg

11. 2-oxoisovalerate dehydrogenase (acylating; 4-methyl-2-oxopentaoate), EC 1.2.1.25
   4-methyl-2-oxopentanoate + CoA + NAD+ <-> CO2 + Isovaleryl-CoA + NADH  (cytosol)

12. 3 hydroxyisobutyrate dehydrogenase, EC 1.1.1.31
   3-hydroxy-2-methylpropanoate + NAD+ -> 2-methyl-3-oxopropanoate + H+ + NADH  (cytosol)
   Genes: BC58_RS03650 or BC58_RS11415

13. (2R,3S)-3-methylmalate:NAD+ oxidoreductase
   D-erythro-3-Methylmalate + NAD+ -> 2-Oxobutanoate + CO2 + NADH  (cytosol)
   Genes: 1005460.3.81.peg

14. (S)-2-Aceto-2-hydroxybutanoate pyruvate-lyase (carboxylating), EC 2.2.1.6
   2-Oxobutanoate + Hydroxy ethyl Thiamin diphosphate <-> (S)-2-Aceto-2-hydroxybutanoate + Thiamine diphosphate  (cytosol)
   Genes: 1005460.3.4537_7.peg or 1005460.3.4538_6.peg or 1005460.3.4628_6.peg or 1005460.3.4629_7.peg or 1005460.3.86_6.peg or 1005460.3.87_7.peg

15. (S)-2-Aceto-2-hydroxybutanoate isomerase, EC 1.1.1.86, 5.4.99.3
   (S)-2-Aceto-2-hydroxybutanoate <-> (R)-3-Hydroxy-3-methyl-2-oxopentanoate  (cytosol)
   Genes: (WP_001301798.1 or BC58_RS04005) or (WP_001301798.1 or BC58_RS04005)

16. (R)-2,3-Dihydroxy-3-methylpentanoate:NADP+ oxidoreductase, EC 1.1.1.86
   (R)-2,3-Dihydroxy-3-methylpentanoate + NADP+ <-> (R)-3-Hydroxy-3-methyl-2-oxopentanoate + H+ + NADPH  (cytosol)
   Genes: (BC58_RS04005 or WP_001301798.1) or (BC58_RS04005 or WP_001301798.1)

17. ketol-acid reductoisomerase (2-Acetolactate), EC 1.1.1.86
   (S)-2-Aceto-2-hydroxybutanoate + H+ + NADPH <-> (R)-2,3-Dihydroxy-3-methylpentanoate + NADP+  (cytosol)
   Genes: 1005460.3.4634.peg

18. Dihydroxy-acid dehydratase (2,3-dihydroxy-3-methylpentanoate), EC 4.2.1.9
   (R)-2,3-Dihydroxy-3-methylpentanoate -> 3-methyl-2-oxopentanoate + H2O  (cytosol)
   Genes: 1005460.3.4631.peg

19. pyruvatethiamin diphosphate acetaldehydetransferase, EC 2.2.1.6
   H+ + Pyruvate + Thiamine diphosphate -> CO2 + Hydroxy ethyl Thiamin diphosphate  (cytosol)
   Genes: ((BC58_RS25115 or BC58_RS04465 or WP_001301948.1 or BC58_RS04030) and (BC58_RS25120 or BC58_RS04035 or BC58_RS04460)) or (BC58_RS24950 or WP_000003820.1) or (WP_000751612.1 or WP_000168421.1)

20. 2-Acetolactate pyruvate-lyase (carboxylating), EC 2.2.1.6
   (S)-2-Acetolactate + Thiamine diphosphate <-> Hydroxy ethyl Thiamin diphosphate + Pyruvate  (cytosol)
   Genes: 1005460.3.4537_7.peg or 1005460.3.4538_6.peg or 1005460.3.4628_6.peg or 1005460.3.4629_7.peg or 1005460.3.86_6.peg or 1005460.3.87_7.peg

21. acetolactate synthase, EC 2.2.1.6
   H+ + 2 Pyruvate -> (S)-2-Acetolactate + CO2  (cytosol)
   Genes: WP_000751612.1 or WP_000168421.1

22. (S)-2-Acetolactate isomerase, EC 5.4.99.3, 1.1.1.86
   (S)-2-Acetolactate <-> 2-Oxo-3-hydroxyisovalerate  (cytosol)
   Genes: 1005460.3.4634.peg

23. ketol-acid reductoisomerase (2,3-dihydroxy-3-methylbutanoate), EC 1.1.1.86
   (R)-2,3-Dihydroxy-3-methylbutanoate + NADP+ <-> 2-Oxo-3-hydroxyisovalerate + H+ + NADPH  (cytosol)
   Genes: 1005460.3.4634.peg

24. ketol-acid reductoisomerase (2,3-dihydroxy-3-methylbutanoate), EC 1.1.1.86
   (R)-2,3-Dihydroxy-3-methylbutanoate + NADP+ <-> (S)-2-Acetolactate + H+ + NADPH  (cytosol)
   Genes: 1005460.3.4634.peg

25. Lipoamide synthase, EC 1.2.4.1
   S-Acetyldihydrolipoamide + Thiamine diphosphate -> Hydroxy ethyl Thiamin diphosphate + lipoamide  (cytosol)
   Genes: BC58_RS24950 or WP_000003820.1

26. 3-isopropylmalate dehydrogenase (EC 1.1.1.85)
   3-Carboxy-2-hydroxy-4-methylpentanoate + NAD+ <-> 3-Carboxy-4-methyl-2-oxopentanoate + H+ + NADH  (cytosol)
   Genes: 1005460.3.81.peg

27. 2-Oxo-4-methyl-3-carboxypentanoate decarboxylation, EC 1.1.1.85
   3-Carboxy-4-methyl-2-oxopentanoate + H+ -> 4-methyl-2-oxopentanoate + CO2  (cytosol)

28. 3-isopropylmalate dehydratase, EC 4.2.1.33
   3-Carboxy-2-hydroxy-4-methylpentanoate <-> 2-Isopropylmaleate + H2O  (cytosol)
   Genes: 1005460.3.79_16.peg or 1005460.3.80_15.peg

29. 2-isopropylmalate hydratase, EC 4.2.1.33
   2-Isopropylmaleate + H2O <-> 3-Carboxy-3-hydroxy-4-methylpentanoate  (cytosol)
   Genes: 1005460.3.79_16.peg or 1005460.3.80_15.peg

30. 2-Methylacetyl-CoA thiolase, EC 2.3.1.16
   2-methylacetoacetyl-CoA(4-) + CoA -> Acetyl-CoA + Propanoyl-CoA  (cytosol)
   Genes: BC58_RS03655 or BC58_RS11410

31. Methylmalonyl Coenzyme A Decarboxylase, EC 4.1.1.9
   H+ + (S)-methylmalonyl-CoA(5-) -> CO2 + Propanoyl-CoA  (cytosol)
   Genes: BC58_RS08495 or WP_000122080.1

32. (2R,3S)-2-methylmalyl-CoA hydro-lyase (2-methylfumaryl-CoA-forming)
   L-erythro-3-Methylmalyl-CoA <-> H2O + H+ + Mesaconyl-CoA  (cytosol)
   Genes: BC58_RS03650 or BC58_RS11415

Subsystem: Valine, leucine, and isoleucine metabolism